Transport in an organism or community that the file does not name
Subsystem of GEM_ADVE_OB3b (junwony/OB3b_GEM), a genome-scale metabolic model of an organism or community that the file does not name. It holds 20 reactions and 32 genes.
The model file names no subsystems; reactions are grouped by the subsystem or pathway that their identifiers have in BiGG, VMH, KEGG or MetaCyc, so a group may be only a fragment of its pathway.

reaction | equation | compartment | EC | gene rule | PMID
phosphate ABC transporter permease protein | PPi [cytosol] + H+ [cytosol] -> PPi [extracellular space] + H+ [extracellular space] | several | - | ADVE02_v2_12846 | -
phosphate-transporting ATPase | H2O [cytosol] + ATP [cytosol] + Phosphate [extracellular space] -> ADP [cytosol] + 2 Phosphate [cytosol] + H+ [cytosol] | several | 3.6.3.27, 7.3.2.1 | ADVE02_v2_10170 and ADVE02_v2_11778 and ADVE02_v2_13734 and ADVE02_v2_13071 and ADVE02_v2_11777 and ADVE02_v2_11775 and ADVE02_v2_11776 | -
zinc transport via ABC system | H2O [cytosol] + ATP [cytosol] + Zn2+ [extracellular space] -> ADP [cytosol] + Phosphate [cytosol] + Zn2+ [cytosol] + H+ [cytosol] | several | 3.A.1.15.-, 7.2.2.s | ADVE02_v2_12554 and ADVE02_v2_12556 and ADVE02_v2_12555 | -
ATP phosphohydrolase (polar-amino-acid-importing) | H2O [cytosol] + ATP [cytosol] + L-Glutamate [extracellular space] -> ADP [cytosol] + Phosphate [cytosol] + L-Glutamate [cytosol] + H+ [cytosol] | several | 3.6.3.21 | ADVE02_v2_10612 | -
ATP phosphohydrolase (ferric-ion-transporting) | H2O [cytosol] + ATP [cytosol] + fe3 [extracellular space] -> ADP [cytosol] + Phosphate [cytosol] + H+ [cytosol] + fe3 [cytosol] | several | 3.6.3.30 | - | -
manganese transport in via proton symport | Mn2+ [extracellular space] + H+ [extracellular space] -> Mn2+ [cytosol] + H+ [cytosol] | several | 2.A.55.-.- | ADVE02_v2_12855 and ADVE02_v2_13393 | -
nitrate-transporting ATPase | H2O [cytosol] + ATP [cytosol] + Nitrate [extracellular space] -> ADP [cytosol] + Phosphate [cytosol] + H+ [cytosol] + Nitrate [cytosol] | several | 3.6.3.26 | ADVE02_v2_20162 and ADVE02_v2_20161 | -
nitrate transport in via proton symport | H+ [extracellular space] + Nitrate [extracellular space] <-> H+ [cytosol] + Nitrate [cytosol] | several | - | ADVE02_v2_12458 and ADVE02_v2_11065 | -
phosphate transport in/out via three Na+ symporter | Phosphate [extracellular space] + 3 Na+ [extracellular space] <-> Phosphate [cytosol] + 3 Na+ [cytosol] | several | 2.A.58.-.- | ADVE02_v2_11949 | -
magnesium transport in/out via permease (no H+) | Mg [cytosol] <-> Mg [extracellular space] | several | 1.A.35.-.- | ADVE02_v2_11031 | -
Methane Transport | Methane [extracellular space] <-> Methane [cytosol] | several | - | - | -
calcium transport in/out via proton antiporter | Ca2+ [extracellular space] + H+ [cytosol] -> Ca2+ [cytosol] + H+ [extracellular space] | several | 2.A.19.-.- | - | -
chlorideion transport out via diffusion | Cl- [extracellular space] -> Cl- [cytosol] | several | - | - | -
H2MPT_transport | 7,8-Dihydromethanopterin [extracellular space] <-> 7,8-Dihydromethanopterin [cytosol] | several | - | - | -
CO_exchange | CO [cytosol] <-> CO [extracellular space] | several | - | - | -
HBA_exchange | 4-Hydroxy-benzylalcohol [cytosol] <-> 4-Hydroxy-benzylalcohol [extracellular space] | several | - | - | -
Copper transport via ABC system | H2O [cytosol] + ATP [cytosol] + Cu2+ [extracellular space] -> ADP [cytosol] + Phosphate [cytosol] + Cu2+ [cytosol] + H+ [cytosol] | several | - | ADVE02_v2_12039 and ADVE02_v2_14129 and ADVE02_v2_14471 and ADVE02_v2_11796 | -
Copper-transporting ATPase | H2O [cytosol] + ATP [cytosol] + Cu2+ [cytosol] -> ADP [cytosol] + Phosphate [cytosol] + Cu2+ [extracellular space] + H+ [cytosol] | several | 3.6.3.-, 3.6.3.4 | ADVE02_v2_12039 and ADVE02_v2_14129 and ADVE02_v2_14471 and ADVE02_v2_11796 | -
cytochrome-c oxidase (H+/e- = 2) | 0.5 O2 [cytosol] + 6 H+ [cytosol] + 2 Cytochrome c2+ [cytosol] <-> H2O [cytosol] + 4 H+ [extracellular space] + 2 Cytochrome c3+ [cytosol] | several | 1.9.3.1 | ADVE02_v2_13027 and ADVE02_v2_13023 and ADVE02_v2_13022 and ADVE02_v2_12400 and ADVE02_v2_12401 | -
cytochrome-c reductase (ubiquinol8: 4 protons translocated) | 2 Cytochrome c3+ [cytosol] + 2 H+ [cytosol] + Ubiquinol-8 [cytosol] <-> 2 Cytochrome c2+ [cytosol] + 4 H+ [extracellular space] + Ubiquinone-8 [cytosol] | several | 1.10.2.2 | ADVE02_v2_10640 and ADVE02_v2_10641 and ADVE02_v2_10642 | -